A KEGG organism pathway
Organism: Salmonella enterica subsp. enterica serovar 4,[5],12:i:- 08-1736 (Prokaryotes > Bacteria > Enterobacteria > Salmonella)
The steps and any description are KEGG's general ones. This genome's genes are matched to them by orthology.

Genes:
* SE451236_13910: D-alanyl-D-alanine dipeptidase [K08641; EC 3.4.13.22]
* ddl (SE451236_06665): D-alanine--D-alanine ligase [K01921; EC 6.3.2.4]
* SE451236_07915: D-alanine--D-alanine ligase [K01921; EC 6.3.2.4]
* alr (SE451236_04270): alanine racemase [K01775; EC 5.1.1.1]
* SE451236_14950: alanine racemase [K01775; EC 5.1.1.1]
* murF (SE451236_06635): UDP-N-acetylmuramoyl-tripeptide--D-alanyl-D-alanine ligase [K01929; EC 6.3.2.10]
* mraY (SE451236_06640): phospho-N-acetylmuramoyl-pentapeptide-transferase [K01000; EC 2.7.8.13]
* murG (SE451236_06655): UDP-diphospho-muramoylpentapeptide beta-N-acetylglucosaminyltransferase [K02563; EC 2.4.1.227]

Name of this pathway: Vancomycin resistance - Salmonella enterica subsp. enterica serovar 4,[5],12:i:- 08-1736
KEGG pathway seen01502
Class: Human Diseases > Drug resistance: antimicrobial

Vancomycin (VCM) is a glycopeptide antibiotic agent that inhibits the synthesis of peptidolgycan in the production of bacterial cell walls. It is active in most Gram-positive bacteria and acts by binding to the D-Ala-D-Ala C-terminus of pentapeptide, thus blocking the addition of subunits to the peptidoglycan backbone. The resistance to VCM was first described among enterococci in the late 1980s in Europe. Subsequently, vancomycin-resistant enteococci (VRE) have been observed in many countries. The genes encoding resistance are carried on plasmids that can tranfer themselves from cell to cell and on tranponsons that can jump from plamids to the chromosome. Up to now, at least six resistance operon types are characterized, namely VanA, VanB, VanC, VanD, VanE and VanG. The VanA and VanB operons are detected on plasmids or in the chromosome, whereas the rest are found in the chromosome. In addition, Streptomyces, which is non-pathogenic, non-glycopeptide-producing actinomycete, also shows high-level resistance to VCM. In Streptomyces, novel genes (vanK and vanJ) are characterized with no counterparts found in the resistance clusters of pathogenic bacteria. The expression of vancomycin resistance pathway is induced by the VanS-VanR two component system, and D-Ala-D-Lac or D-Ala-D-Ser dipsipeptides are formed in place of D-Ala-D-Ala dipeptide. Thus, VCM cannot bind to pentadepsipeptide[D-Lac] or pentadepsipeptide[D-Ser]. The D-Ala-D-Lac variation shows high levels of resistance to VCM, especially in VanA type, wheras the D-Ala-D-Ser variation shows low levels of resistance. The modified pepidoglycan can interact with cross-linking enzymes (PBPs), thus cell wall is successfully formed.
